One subsystem of AGORA2 Streptococcus pneumoniae SP11 BS70, a genome-scale metabolic model of Streptococcus pneumoniae SP11 BS70, version 2.01: 22 reactions and 12 genes.

- (R)-2,3-Dihydroxy-3-methylbutanoate → 3-methyl-2-oxobutanoate + Water in the cytosol. dihydroxy-acid dehydratase (2,3-dihydroxy-3-methylbutanoate) (EC 4.2.1.9), encoded by 406559.5.1407.peg. MetaNetX MNXR68691.
- 3-Carboxy-3-hydroxy-4-methylpentanoate + Coenzyme A + proton ⇌ 3-methyl-2-oxobutanoate + Acetyl-CoA + Water in the cytosol. 3-methyl-2-oxobutanoate synthase (EC 2.3.3.13, 4.1.3.12), encoded by 406559.5.1928.peg or 406559.5.1929.peg. MetaNetX MNXR3135.
- 2-Oxoglutarate + L-valine ⇌ 3-methyl-2-oxobutanoate + L-glutamate in the cytosol. Valine Transaminase (EC 2.6.1.42, 2.6.1.6), encoded by 406559.5.571_18.peg. KEGG R01214; MetaNetX MNXR96230.
- 2-Oxoglutarate + L-isoleucine ⇌ 3-methyl-2-oxopentanoate + L-glutamate in the cytosol. Isoleucine Transaminase (EC 2.6.1.42), encoded by 406559.5.571_18.peg. Rhea 24804; KEGG R02199; MetaNetX MNXR96228.
- 3-methyl-2-oxopentanoate + Coenzyme A + Nicotinamide adenine dinucleotide → 2-methylbutanoyl-CoA(4-) + Carbon dioxide + Nicotinamide adenine dinucleotide - reduced in the cytosol. 2-oxoisovalerate dehydrogenase (acylating; 3-methyl-2-oxopentanoate) (EC 1.2.1.25), no gene assigned. MetaNetX MNXR79602.
- 2-Oxoglutarate + L-leucine ⇌ 4-methyl-2-oxopentanoate + L-glutamate in the cytosol. Leucine Transaminase (EC 2.6.1.42, 2.6.1.6, 2.6.1.67), encoded by 406559.5.571_18.peg. Rhea 18324; KEGG R01090; MetaNetX MNXR96229.
- 4-methyl-2-oxopentanoate + Coenzyme A + Nicotinamide adenine dinucleotide ⇌ Carbon dioxide + Isovaleryl-CoA + Nicotinamide adenine dinucleotide - reduced in the cytosol. 2-oxoisovalerate dehydrogenase (acylating; 4-methyl-2-oxopentaoate) (EC 1.2.1.25), no gene assigned. MetaNetX MNXR3955.
- D-erythro-3-Methylmalate + Nicotinamide adenine dinucleotide → 2-Oxobutanoate + Carbon dioxide + Nicotinamide adenine dinucleotide - reduced in the cytosol. (2R,3S)-3-methylmalate:NAD+ oxidoreductase, encoded by 406559.5.1927.peg.
- 2-Oxobutanoate + Hydroxy ethyl Thiamin diphosphate ⇌ (S)-2-Aceto-2-hydroxybutanoate + Thiamine diphosphate in the cytosol. (S)-2-Aceto-2-hydroxybutanoate pyruvate-lyase (carboxylating) (EC 2.2.1.6), encoded by 406559.5.422_6.peg or 406559.5.423_7.peg. MetaNetX MNXR79679.
- (S)-2-Aceto-2-hydroxybutanoate ⇌ (R)-3-Hydroxy-3-methyl-2-oxopentanoate in the cytosol. (S)-2-Aceto-2-hydroxybutanoate isomerase (EC 1.1.1.86, 5.4.99.3), encoded by CGSSP11BS70_RS14450. MetaNetX MNXR76597.
- (R)-2,3-Dihydroxy-3-methylpentanoate + Nicotinamide adenine dinucleotide phosphate ⇌ (R)-3-Hydroxy-3-methyl-2-oxopentanoate + proton + Nicotinamide adenine dinucleotide phosphate - reduced in the cytosol. (R)-2,3-Dihydroxy-3-methylpentanoate:NADP+ oxidoreductase (EC 1.1.1.86), encoded by CGSSP11BS70_RS14450. MetaNetX MNXR83171.
- (S)-2-Aceto-2-hydroxybutanoate + proton + Nicotinamide adenine dinucleotide phosphate - reduced ⇌ (R)-2,3-Dihydroxy-3-methylpentanoate + Nicotinamide adenine dinucleotide phosphate in the cytosol. ketol-acid reductoisomerase (2-Acetolactate) (EC 1.1.1.86), encoded by 406559.5.424.peg.
- (R)-2,3-Dihydroxy-3-methylpentanoate → 3-methyl-2-oxopentanoate + Water in the cytosol. Dihydroxy-acid dehydratase (2,3-dihydroxy-3-methylpentanoate) (EC 4.2.1.9), encoded by 406559.5.1407.peg. MetaNetX MNXR79704.
- proton + Pyruvate + Thiamine diphosphate → Carbon dioxide + Hydroxy ethyl Thiamin diphosphate in the cytosol. pyruvatethiamin diphosphate acetaldehydetransferase (EC 2.2.1.6), encoded by CGSSP11BS70_RS14445 and CGSSP11BS70_RS14440. MetaNetX MNXR73600.
- (S)-2-Acetolactate + Thiamine diphosphate ⇌ Hydroxy ethyl Thiamin diphosphate + Pyruvate in the cytosol. 2-Acetolactate pyruvate-lyase (carboxylating) (EC 2.2.1.6), encoded by 406559.5.422_6.peg or 406559.5.423_7.peg. MetaNetX MNXR70454.
- 3-Carboxy-2-hydroxy-4-methylpentanoate + Nicotinamide adenine dinucleotide ⇌ 3-Carboxy-4-methyl-2-oxopentanoate + proton + Nicotinamide adenine dinucleotide - reduced in the cytosol. 3-isopropylmalate dehydrogenase (EC 1.1.1.85), encoded by 406559.5.1927.peg. MetaNetX MNXR3132.
- 3-Carboxy-4-methyl-2-oxopentanoate + proton → 4-methyl-2-oxopentanoate + Carbon dioxide in the cytosol. 2-Oxo-4-methyl-3-carboxypentanoate decarboxylation (EC 1.1.1.85), no gene assigned. MetaNetX MNXR3962.
- 3-Carboxy-2-hydroxy-4-methylpentanoate ⇌ 2-Isopropylmaleate + Water in the cytosol. 3-isopropylmalate dehydratase (EC 4.2.1.33), encoded by 406559.5.1925_16.peg. MetaNetX MNXR3134.
- 2-Isopropylmaleate + Water ⇌ 3-Carboxy-3-hydroxy-4-methylpentanoate in the cytosol. 2-isopropylmalate hydratase (EC 4.2.1.33), encoded by 406559.5.1925_16.peg. MetaNetX MNXR3133.
- (R)-2,3-Dihydroxy-3-methylbutanoate + Nicotinamide adenine dinucleotide phosphate ⇌ (S)-2-Acetolactate + proton + Nicotinamide adenine dinucleotide phosphate - reduced in the cytosol. ketol-acid reductoisomerase (2,3-dihydroxy-3-methylbutanoate) (EC 1.1.1.86), encoded by 406559.5.424.peg. MetaNetX MNXR69294.
- (S)-2-Acetolactate ⇌ 2-Oxo-3-hydroxyisovalerate in the cytosol. (S)-2-Acetolactate isomerase (EC 5.4.99.3, 1.1.1.86), encoded by 406559.5.424.peg. MetaNetX MNXR74397.
- (R)-2,3-Dihydroxy-3-methylbutanoate + Nicotinamide adenine dinucleotide phosphate ⇌ 2-Oxo-3-hydroxyisovalerate + proton + Nicotinamide adenine dinucleotide phosphate - reduced in the cytosol. ketol-acid reductoisomerase (2,3-dihydroxy-3-methylbutanoate) (EC 1.1.1.86), encoded by 406559.5.424.peg. MetaNetX MNXR74267.

Genes: CGSSP11BS70_RS14450, 406559.5.1928.peg, 406559.5.1929.peg, 406559.5.422_6.peg, 406559.5.423_7.peg, CGSSP11BS70_RS14445, CGSSP11BS70_RS14440, 406559.5.424.peg, 406559.5.1407.peg, 406559.5.571_18.peg, 406559.5.1927.peg, 406559.5.1925_16.peg

Subsystem: Valine, leucine, and isoleucine metabolism